Pathway: Biosynthesis of cofactors - Helicobacter pylori SouthAfrica20
KEGG pathway hpys01240
Organism: Helicobacter pylori SouthAfrica20 (Prokaryotes > Bacteria > Campylobacterota > Helicobacter)
Derived from the reference map by orthology, which does not show that the pathway is active here.
Class: Pathway map

Heme biosynthesis, plants and bacteria, glutamate => heme (module M00121, complete in this genome):
Step 1: L-Glutamate => L-Glutamyl-tRNA(Glu). tRNA(Glu) + L-Glutamate + ATP <=> L-Glutamyl-tRNA(Glu) + Diphosphate + AMP (R05578, EC 6.1.1.17, 6.1.1.24). Catalysed by glutamyl-tRNA synthetase: HPSA20_0506; nondiscriminating glutamyl-tRNA synthetase: HPSA20_0671.
Step 2: L-Glutamyl-tRNA(Glu) => (S)-4-Amino-5-oxopentanoate. L-Glutamyl-tRNA(Glu) + NADPH + H+ <=> (S)-4-Amino-5-oxopentanoate + tRNA(Glu) + NADP+ (R04109, EC 1.2.1.70). Catalysed by glutamyl-tRNA reductase: hemA (HPSA20_0266).
Step 3: (S)-4-Amino-5-oxopentanoate => 5-Aminolevulinate. 5-Aminolevulinate <=> (S)-4-Amino-5-oxopentanoate (R02272, EC 5.4.3.8). Catalysed by glutamate-1-semialdehyde 2,1-aminomutase: hemL (HPSA20_0341).
Step 4: 5-Aminolevulinate => Porphobilinogen. 2 5-Aminolevulinate <=> Porphobilinogen + 2 H2O (R00036, EC 4.2.1.24). Catalysed by porphobilinogen synthase: HPSA20_0184.
Step 5: Porphobilinogen => Hydroxymethylbilane. 4 Porphobilinogen + H2O <=> Hydroxymethylbilane + 4 Ammonia (R00084, EC 2.5.1.61). Catalysed by hydroxymethylbilane synthase: hemC (HPSA20_0264).
Step 6: Hydroxymethylbilane => Uroporphyrinogen III. Hydroxymethylbilane <=> Uroporphyrinogen III + H2O (R03165, EC 4.2.1.75). Catalysed by uroporphyrinogen-III synthase: HPSA20_1318.
Step 7: Uroporphyrinogen III => Coproporphyrinogen III. Uroporphyrinogen III <=> Coproporphyrinogen III + 4 CO2 (R03197, EC 4.1.1.37). Catalysed by uroporphyrinogen decarboxylase: hemE (HPSA20_0626).
Step 8: Coproporphyrinogen III => Protoporphyrinogen IX. Coproporphyrinogen III + 2 S-Adenosyl-L-methionine <=> Protoporphyrinogen IX + 2 CO2 + 2 L-Methionine + 2 5'-Deoxyadenosine (R06895, EC 1.3.98.3). Catalysed by oxygen-independent coproporphyrinogen III oxidase: hemN (HPSA20_0694).
Step 9: Protoporphyrinogen IX => Protoporphyrin. Protoporphyrinogen IX + 3 Acceptor <=> Protoporphyrin + 3 Reduced acceptor (R12605, EC 1.3.99.-). Catalysed by protoporphyrinogen IX oxidase: HPSA20_1548.
Step 10: Protoporphyrin => Heme. Protoporphyrin + Fe2+ <=> Heme + 2 H+ (R00310, EC 4.98.1.1). Catalysed by protoporphyrin/coproporphyrin ferrochelatase: hemH (HPSA20_1144).

Pyrimidine ribonucleotide biosynthesis, UMP => UDP/UTP,CDP/CTP (module M00052, complete in this genome):
Step 1: UMP <=> UDP. ATP + UMP <=> ADP + UDP (R00158, EC 2.7.4.22). Catalysed by uridylate kinase: HPSA20_0822.
Step 2: UDP <=> UTP. ATP + UDP <=> ADP + UTP (R00156, EC 2.7.4.6). Catalysed by nucleoside-diphosphate kinase: HPSA20_0218.
Step 3: UTP => CTP. ATP + UTP + Ammonia <=> ADP + Orthophosphate + CTP (R00571, EC 6.3.4.2). Catalysed by CTP synthase: pyrG (HPSA20_0378). Alternatively: ATP + UTP + L-Glutamine + H2O <=> ADP + Orthophosphate + CTP + L-Glutamate (R00573, EC 6.3.4.2). Catalysed by CTP synthase: pyrG.
Step 4: CTP <=> CDP. ATP + CDP <=> ADP + CTP (R00570, EC 2.7.4.6). Catalysed by nucleoside-diphosphate kinase: HPSA20_0218.

Coenzyme A biosynthesis, pantothenate => CoA (module M00120, complete in this genome):
Step 1: Pantothenate => D-4'-Phosphopantothenate. ATP + Pantothenate <=> ADP + D-4'-Phosphopantothenate (R03018, EC 2.7.1.33). Catalysed by type III pantothenate kinase: coaX (HPSA20_0911).
Step 2: D-4'-Phosphopantothenate => (R)-4'-Phosphopantothenoyl-L-cysteine. CTP + D-4'-Phosphopantothenate + L-Cysteine <=> CMP + Diphosphate + (R)-4'-Phosphopantothenoyl-L-cysteine (R04231, EC 6.3.2.5). Catalysed by phosphopantothenoylcysteine decarboxylase / phosphopantothenate---cysteine ligase: coaBC (HPSA20_0893).
Step 3: (R)-4'-Phosphopantothenoyl-L-cysteine => Pantetheine 4'-phosphate. (R)-4'-Phosphopantothenoyl-L-cysteine <=> Pantetheine 4'-phosphate + CO2 (R03269, EC 4.1.1.36). Catalysed by phosphopantothenoylcysteine decarboxylase / phosphopantothenate---cysteine ligase: coaBC.
Step 4: Pantetheine 4'-phosphate => Dephospho-CoA. ATP + Pantetheine 4'-phosphate <=> Diphosphate + Dephospho-CoA (R03035, EC 2.7.7.3). Catalysed by pantetheine-phosphate adenylyltransferase: coaD (HPSA20_1539).
Step 5: Dephospho-CoA => CoA. ATP + Dephospho-CoA <=> ADP + CoA (R00130, EC 2.7.1.24). Catalysed by dephospho-CoA kinase: coaE (HPSA20_0883).

Biotin biosynthesis, pimeloyl-ACP/CoA => biotin (module M00123, complete in this genome):
Step 1: Pimeloyl-[acyl-carrier protein] => 8-Amino-7-oxononanoate. Pimeloyl-[acyl-carrier protein] + L-Alanine <=> 8-Amino-7-oxononanoate + Acyl-carrier protein + CO2 (R10124, EC 2.3.1.47). Catalysed by 8-amino-7-oxononanoate synthase: HPSA20_0616.
Step 2: New starting compound: Pimeloyl-CoA => 8-Amino-7-oxononanoate. Pimeloyl-CoA + L-Alanine <=> 8-Amino-7-oxononanoate + CoA + CO2 (R03210, EC 2.3.1.47). Catalysed by 8-amino-7-oxononanoate synthase: HPSA20_0616.
Step 3: 8-Amino-7-oxononanoate => 7,8-Diaminononanoate. S-Adenosyl-L-methionine + 8-Amino-7-oxononanoate <=> S-Adenosyl-4-methylthio-2-oxobutanoate + 7,8-Diaminononanoate (R03231, EC 2.6.1.62). Catalysed by adenosylmethionine---8-amino-7-oxononanoate aminotransferase: bioA (HPSA20_1038).
Step 4: 7,8-Diaminononanoate => Dethiobiotin. ATP + 7,8-Diaminononanoate + CO2 <=> ADP + Orthophosphate + Dethiobiotin (R03182, EC 6.3.3.3). Catalysed by dethiobiotin synthetase: bioD (HPSA20_0036).
Step 5: Dethiobiotin => Biotin. Dethiobiotin + Sulfur donor + 2 S-Adenosyl-L-methionine + 2 e- + 2 H+ <=> Biotin + 2 L-Methionine + 2 5'-Deoxyadenosine (R01078, EC 2.8.1.6). Catalysed by biotin synthase: bioB (HPSA20_1635).

Molybdenum cofactor biosynthesis, GTP => molybdenum cofactor (module M00880, complete in this genome):
Step 1: GTP => (8S)-3',8-Cyclo-7,8-dihydroguanosine 5'-triphosphate. GTP + S-Adenosyl-L-methionine + Reduced acceptor <=> (8S)-3',8-Cyclo-7,8-dihydroguanosine 5'-triphosphate + 5'-Deoxyadenosine + L-Methionine + Acceptor (R09394, EC 4.1.99.22). Catalysed by GTP 3',8-cyclase: moaA (HPSA20_0810).
Step 2: (8S)-3',8-Cyclo-7,8-dihydroguanosine 5'-triphosphate => Precursor Z. (8S)-3',8-Cyclo-7,8-dihydroguanosine 5'-triphosphate + H2O <=> Precursor Z + Diphosphate (R11372, EC 4.6.1.17). Catalysed by cyclic pyranopterin monophosphate synthase: moaC (HPSA20_0844).
Step 3: Precursor Z => Molybdopterin. Precursor Z + 2 Thiocarboxy-[sulfur-carrier protein] <=> Molybdopterin + 2 Sulfur-carrier protein (R09395, EC 2.8.1.12). Catalysed by molybdopterin synthase catalytic subunit: HPSA20_0846.
Step 4: Molybdopterin => Adenylated molybdopterin. ATP + Molybdopterin <=> Diphosphate + Adenylated molybdopterin (R09726, EC 2.7.7.75). Catalysed by molybdopterin adenylyltransferase: HPSA20_0845.
Step 5: Adenylated molybdopterin => Molybdoenzyme molybdenum cofactor. Adenylated molybdopterin + Molybdate <=> Molybdoenzyme molybdenum cofactor + AMP + H2O (R09735, EC 2.10.1.1). Catalysed by molybdopterin molybdotransferase: HPSA20_0193.

Menaquinone biosynthesis, modified futalosine pathway (module M00931, complete in this genome):
Step 1: Chorismate => 3-[(1-Carboxyvinyl)oxy]benzoate. Chorismate <=> 3-[(1-Carboxyvinyl)oxy]benzoate + H2O (R10666, EC 4.2.1.151). Catalysed by chorismate dehydratase: HPSA20_0824.
Step 2: 3-[(1-Carboxyvinyl)oxy]benzoate => 6-Amino-6-deoxyfutalosine. S-Adenosyl-L-methionine + 3-[(1-Carboxyvinyl)oxy]benzoate + H2O <=> 6-Amino-6-deoxyfutalosine + L-Methionine + HCO3- (R10667, EC 2.5.1.120). Catalysed by aminodeoxyfutalosine synthase: HPSA20_0683.
Step 3: 6-Amino-6-deoxyfutalosine => Dehypoxanthine futalosine. 6-Amino-6-deoxyfutalosine + H2O <=> Dehypoxanthine futalosine + Adenine (R10668, EC 3.2.2.30). Catalysed by adenosylhomocysteine/aminodeoxyfutalosine nucleosidase: mtnN (HPSA20_0103).
Step 4: Dehypoxanthine futalosine => Cyclic dehypoxanthine futalosine. Dehypoxanthine futalosine + S-Adenosyl-L-methionine <=> Cyclic dehypoxanthine futalosine + 5'-Deoxyadenosine + L-Methionine (R08588, EC 1.21.98.1). Catalysed by cyclic dehypoxanthinyl futalosine synthase: HPSA20_0685.
Step 5: Cyclic dehypoxanthine futalosine => 1,4-Dihydroxy-6-naphthoate. Cyclic dehypoxanthine futalosine <=> 1,4-Dihydroxy-6-naphthoate + Glycerone (R08589, EC 4.1.99.29). Catalysed by 5,8-dihydroxy-2-naphthoate synthase: HPSA20_0172.

Adenine ribonucleotide biosynthesis, IMP => ADP,ATP (module M00049, complete in this genome):
Step 1: IMP => N6-(1,2-Dicarboxyethyl)-AMP. GTP + IMP + L-Aspartate <=> GDP + Orthophosphate + N6-(1,2-Dicarboxyethyl)-AMP (R01135, EC 6.3.4.4). Catalysed by adenylosuccinate synthase: purA (HPSA20_0282).
Step 2: N6-(1,2-Dicarboxyethyl)-AMP => AMP. N6-(1,2-Dicarboxyethyl)-AMP <=> Fumarate + AMP (R01083, EC 4.3.2.2). Catalysed by adenylosuccinate lyase: purB (HPSA20_1187).
Step 3: AMP => ADP. ATP + AMP <=> 2 ADP (R00127, EC 2.7.4.3). Catalysed by adenylate kinase: HPSA20_0641.
Step 4: ADP => ATP. ATP + NDP <=> ADP + Nucleoside triphosphate (R00331, EC 2.7.4.6). Catalysed by nucleoside-diphosphate kinase: HPSA20_0218.

Pimeloyl-ACP biosynthesis, BioC-BioH pathway, malonyl-ACP => pimeloyl-ACP (module M00572, partly present):
Step 1: Malonyl-[acyl-carrier protein] => Malonyl-[acp] methyl ester. S-Adenosyl-L-methionine + Malonyl-[acyl-carrier protein] <=> S-Adenosyl-L-homocysteine + Malonyl-[acp] methyl ester (R09543, EC 2.1.1.197). Catalysed by malonyl-CoA O-methyltransferase: HPSA20_1357.
Step 2: Malonyl-[acp] methyl ester => 3-Ketoglutaryl-[acp] methyl ester. Malonyl-[acp] methyl ester + Malonyl-[acyl-carrier protein] <=> 3-Ketoglutaryl-[acp] methyl ester + CO2 + Acyl-carrier protein (R10115, EC 2.3.1.179). Catalysed by 3-oxoacyl-[acyl-carrier-protein] synthase II: fabF (HPSA20_0570).
Step 3: 3-Ketoglutaryl-[acp] methyl ester => 3-Hydroxyglutaryl-[acp] methyl ester. 3-Ketoglutaryl-[acp] methyl ester + NADPH + H+ <=> 3-Hydroxyglutaryl-[acp] methyl ester + NADP+ (R10116, EC 1.1.1.100). Catalysed by 3-oxoacyl-[acyl-carrier protein] reductase: fabG (HPSA20_0572).
Step 4: 3-Hydroxyglutaryl-[acp] methyl ester => Enoylglutaryl-[acp] methyl ester. 3-Hydroxyglutaryl-[acp] methyl ester <=> Enoylglutaryl-[acp] methyl ester + H2O (R10117, EC 4.2.1.59). Catalysed by 3-hydroxyacyl-[acyl-carrier-protein] dehydratase: fabZ (HPSA20_1644).
Step 5: Enoylglutaryl-[acp] methyl ester => Glutaryl-[acp] methyl ester. Enoylglutaryl-[acp] methyl ester + NADPH + H+ <=> Glutaryl-[acp] methyl ester + NADP+ (R10118, EC 1.3.1.10). Catalysed by enoyl-[acyl-carrier protein] reductase I: HPSA20_0215.
Step 6: Glutaryl-[acp] methyl ester => 3-Ketopimeloyl-[acp] methyl ester. Glutaryl-[acp] methyl ester + Malonyl-[acyl-carrier protein] <=> 3-Ketopimeloyl-[acp] methyl ester + CO2 + Acyl-carrier protein (R10119, EC 2.3.1.179). Catalysed by 3-oxoacyl-[acyl-carrier-protein] synthase II: fabF.
Step 7: 3-Ketopimeloyl-[acp] methyl ester => 3-Hydroxypimeloyl-[acp] methyl ester. 3-Ketopimeloyl-[acp] methyl ester + NADPH + H+ <=> 3-Hydroxypimeloyl-[acp] methyl ester + NADP+ (R10120, EC 1.1.1.100). Catalysed by 3-oxoacyl-[acyl-carrier protein] reductase: fabG.
Step 8: 3-Hydroxypimeloyl-[acp] methyl ester => Enoylpimeloyl-[acp] methyl ester. 3-Hydroxypimeloyl-[acp] methyl ester <=> Enoylpimeloyl-[acp] methyl ester + H2O (R10121, EC 4.2.1.59). Catalysed by 3-hydroxyacyl-[acyl-carrier-protein] dehydratase: fabZ.
Step 9: Enoylpimeloyl-[acp] methyl ester => Pimeloyl-[acyl-carrier protein] methyl ester. Enoylpimeloyl-[acp] methyl ester + NADPH + H+ <=> Pimeloyl-[acyl-carrier protein] methyl ester + NADP+ (R10122, EC 1.3.1.10). Catalysed by enoyl-[acyl-carrier protein] reductase I: HPSA20_0215.
Step 10: Pimeloyl-[acyl-carrier protein] methyl ester => Pimeloyl-[acyl-carrier protein]. Reaction R09725. No gene is listed for this step.

Riboflavin biosynthesis, plants and bacteria, GTP => riboflavin/FMN/FAD (module M00125, partly present):
Step 1: GTP => 2,5-Diamino-6-(5-phospho-D-ribosylamino)pyrimidin-4(3H)-one. GTP + 4 H2O <=> Formate + 2,5-Diamino-6-(5-phospho-D-ribosylamino)pyrimidin-4(3H)-one + 2 Orthophosphate (R00425, EC 3.5.4.25). Catalysed by GTP cyclohydrolase II: ribA (HPSA20_0848); 3,4-dihydroxy 2-butanone 4-phosphate synthase / GTP cyclohydrolase II: ribB (HPSA20_0852).
Step 2: 2,5-Diamino-6-(5-phospho-D-ribosylamino)pyrimidin-4(3H)-one => 5-Amino-6-(5'-phosphoribosylamino)uracil. 2,5-Diamino-6-(5-phospho-D-ribosylamino)pyrimidin-4(3H)-one + H2O <=> 5-Amino-6-(5'-phosphoribosylamino)uracil + Ammonia (R03459, EC 3.5.4.26). Catalysed by diaminohydroxyphosphoribosylaminopyrimidine deaminase / 5-amino-6-(5-phosphoribosylamino)uracil reductase: HPSA20_1571.
Step 3: 5-Amino-6-(5'-phosphoribosylamino)uracil => 5-Amino-6-(5'-phospho-D-ribitylamino)uracil. 5-Amino-6-(5'-phospho-D-ribitylamino)uracil + NADP+ <=> 5-Amino-6-(5'-phosphoribosylamino)uracil + NADPH + H+ (R03458, EC 1.1.1.193). Catalysed by diaminohydroxyphosphoribosylaminopyrimidine deaminase / 5-amino-6-(5-phosphoribosylamino)uracil reductase: HPSA20_1571.
Step 4: 5-Amino-6-(5'-phospho-D-ribitylamino)uracil => 5-Amino-6-(1-D-ribitylamino)uracil. Reaction R07280. No gene is listed for this step.
Step 5: New starting compound: D-Ribulose 5-phosphate => L-3,4-Dihydroxybutan-2-one 4-phosphate. D-Ribulose 5-phosphate <=> L-3,4-Dihydroxybutan-2-one 4-phosphate + Formate (R07281, EC 4.1.99.12). Catalysed by 3,4-dihydroxy 2-butanone 4-phosphate synthase / GTP cyclohydrolase II: ribB.
Step 6: 5-Amino-6-(1-D-ribitylamino)uracil + L-3,4-Dihydroxybutan-2-one 4-phosphate => 6,7-Dimethyl-8-(D-ribityl)lumazine. 5-Amino-6-(1-D-ribitylamino)uracil + L-3,4-Dihydroxybutan-2-one 4-phosphate <=> 6,7-Dimethyl-8-(D-ribityl)lumazine + 2 H2O + Orthophosphate (R04457, EC 2.5.1.78). Catalysed by 6,7-dimethyl-8-ribityllumazine synthase: ribH (HPSA20_0002).
Step 7: 6,7-Dimethyl-8-(D-ribityl)lumazine => Riboflavin. 2 6,7-Dimethyl-8-(D-ribityl)lumazine <=> Riboflavin + 5-Amino-6-(1-D-ribitylamino)uracil (R00066, EC 2.5.1.9). Catalysed by riboflavin synthase: ribE (HPSA20_1730).
Step 8: Riboflavin => FMN. ATP + Riboflavin <=> ADP + FMN (R00549, EC 2.7.1.26). Catalysed by riboflavin kinase / FMN adenylyltransferase: ribF (HPSA20_0398).
Step 9: FMN => FAD. ATP + FMN <=> Diphosphate + FAD (R00161, EC 2.7.7.2). Catalysed by riboflavin kinase / FMN adenylyltransferase: ribF.

De novo pyrimidine biosynthesis, glutamine (+ PRPP) => UMP (module M00051, partly present):
Step 1: L-Glutamine => Carbamoyl phosphate. 2 ATP + L-Glutamine + HCO3- + H2O <=> 2 ADP + Orthophosphate + L-Glutamate + Carbamoyl phosphate (R00575, EC 6.3.5.5). Catalysed by carbamoyl-phosphate synthase large subunit: carB (HPSA20_0974).
Step 2: Carbamoyl phosphate => N-Carbamoyl-L-aspartate. Carbamoyl phosphate + L-Aspartate <=> Orthophosphate + N-Carbamoyl-L-aspartate (R01397, EC 2.1.3.2). Catalysed by aspartate carbamoyltransferase catalytic subunit: pyrB (HPSA20_0401).
Step 3: N-Carbamoyl-L-aspartate => (S)-Dihydroorotate. (S)-Dihydroorotate + H2O <=> N-Carbamoyl-L-aspartate (R01993, EC 3.5.2.3). Catalysed by dihydroorotase: HPSA20_0297, pyrC (HPSA20_0596).
Step 4: (S)-Dihydroorotate => Orotate. (S)-Dihydroorotate + Quinone <=> Orotate + Hydroquinone (R01868, EC 1.3.5.2). Catalysed by dihydroorotate dehydrogenase: pyrD (HPSA20_0484).
Step 5: Orotate + 5-Phospho-alpha-D-ribose 1-diphosphate => Orotidine 5'-phosphate. Orotidine 5'-phosphate + Diphosphate <=> Orotate + 5-Phospho-alpha-D-ribose 1-diphosphate (R01870, EC 2.4.2.10). Catalysed by orotate phosphoribosyltransferase: pyrE (HPSA20_1360).
Step 6: Orotidine 5'-phosphate => UMP. Orotidine 5'-phosphate <=> UMP + CO2 (R00965, EC 4.1.1.23). Catalysed by orotidine-5'-phosphate decarboxylase: pyrF (HPSA20_0007).

NAD biosynthesis, aspartate => quinolinate => NAD (module M00115, partly present):
Step 1: L-Aspartate => Iminoaspartate. Reaction R00481 or R07410 or R07407. No gene is listed for this step.
Step 2: Iminoaspartate => Quinolinate. Quinolinate + 2 H2O + Orthophosphate <=> Iminoaspartate + Glycerone phosphate (R04292, EC 2.5.1.72). Catalysed by quinolinate synthase: nadA (HPSA20_1664).
Step 3: Quinolinate => Nicotinate D-ribonucleotide. Nicotinate D-ribonucleotide + Diphosphate + CO2 <=> Quinolinate + 5-Phospho-alpha-D-ribose 1-diphosphate (R03348, EC 2.4.2.19). Catalysed by nicotinate-nucleotide pyrophosphorylase (carboxylating): nadC (HPSA20_1665).
Step 4: Nicotinate D-ribonucleotide => Deamino-NAD+. ATP + Nicotinate D-ribonucleotide <=> Diphosphate + Deamino-NAD+ (R03005, EC 2.7.7.18). Catalysed by nicotinate-nucleotide adenylyltransferase: nadD (HPSA20_1443).
Step 5: Deamino-NAD+ => NAD+. ATP + Deamino-NAD+ + Ammonia <=> AMP + Diphosphate + NAD+ (R00189, EC 6.3.1.5). Catalysed by NAD+ synthase: nadE (HPSA20_0364).

Pantothenate biosynthesis, valine/L-aspartate => pantothenate (module M00119, partly present):
Step 1: L-Valine <=> 3-Methyl-2-oxobutanoic acid. L-Valine + 2-Oxoglutarate <=> 3-Methyl-2-oxobutanoic acid + L-Glutamate (R01214, EC 2.6.1.42). Catalysed by branched-chain amino acid aminotransferase: ilvE (HPSA20_1531).
Step 2: 3-Methyl-2-oxobutanoic acid => 2-Dehydropantoate. 5,10-Methylenetetrahydrofolate + 3-Methyl-2-oxobutanoic acid + H2O <=> Tetrahydrofolate + 2-Dehydropantoate (R01226, EC 2.1.2.11). Catalysed by 3-methyl-2-oxobutanoate hydroxymethyltransferase: panB (HPSA20_0435).
Step 3: 2-Dehydropantoate => (R)-Pantoate. Reaction R02472. No gene is listed for this step.
Step 4: New starting compound: L-Aspartate => beta-Alanine. L-Aspartate <=> beta-Alanine + CO2 (R00489, EC 4.1.1.11). Catalysed by aspartate 1-decarboxylase: panD (HPSA20_0041).
Step 5: (R)-Pantoate + beta-Alanine => Pantothenate. ATP + (R)-Pantoate + beta-Alanine <=> AMP + Diphosphate + Pantothenate (R02473, EC 6.3.2.1). Catalysed by pantoate--beta-alanine ligase: panC (HPSA20_0008).

C1-unit interconversion, prokaryotes (module M00140, partly present):
Step 1: Tetrahydrofolate => 5,10-Methylenetetrahydrofolate. 5,10-Methylenetetrahydrofolate + Glycine + H2O <=> Tetrahydrofolate + L-Serine (R00945, EC 2.1.2.1). Catalysed by glycine hydroxymethyltransferase: HPSA20_0204.
Step 2: 5,10-Methylenetetrahydrofolate <=> 5,10-Methenyltetrahydrofolate. 5,10-Methylenetetrahydrofolate + NADP+ <=> 5,10-Methenyltetrahydrofolate + NADPH (R01220, EC 1.5.1.5). Catalysed by methylenetetrahydrofolate dehydrogenase (NADP+) / methenyltetrahydrofolate cyclohydrolase: HPSA20_0591.
Step 3: 5,10-Methenyltetrahydrofolate <=> 10-Formyltetrahydrofolate. 5,10-Methenyltetrahydrofolate + H2O <=> 10-Formyltetrahydrofolate + H+ (R01655, EC 3.5.4.9). Catalysed by methylenetetrahydrofolate dehydrogenase (NADP+) / methenyltetrahydrofolate cyclohydrolase: HPSA20_0591.
Step 4: 10-Formyltetrahydrofolate => Tetrahydrofolate. Reaction R00943. No gene is listed for this step.

Further reactions:
  4-Amino-2-methyl-5-(phosphooxymethyl)pyrimidine => 4-Amino-5-hydroxymethyl-2-methylpyrimidine diphosphate. ATP + 4-Amino-2-methyl-5-(phosphooxymethyl)pyrimidine <=> ADP + 4-Amino-5-hydroxymethyl-2-methylpyrimidine diphosphate (R04509, EC 2.7.4.7). Catalysed by hydroxymethylpyrimidine/phosphomethylpyrimidine kinase: thiD (HPSA20_0896).
  4-Amino-5-hydroxymethyl-2-methylpyrimidine diphosphate + 2-(2-Carboxy-4-methylthiazol-5-yl)ethyl phosphate => Thiamin monophosphate. 4-Amino-5-hydroxymethyl-2-methylpyrimidine diphosphate + 2-(2-Carboxy-4-methylthiazol-5-yl)ethyl phosphate <=> Thiamin monophosphate + Diphosphate + CO2 (R10712, EC 2.5.1.3). Catalysed by thiamine-phosphate pyrophosphorylase: thiE (HPSA20_0895).
  Demethylmenaquinol => Menaquinol. Demethylmenaquinol + S-Adenosyl-L-methionine <=> Menaquinol + S-Adenosyl-L-homocysteine (R09736, EC 2.1.1.163). Catalysed by demethylmenaquinone methyltransferase / 2-methoxy-6-polyprenyl-1,4-benzoquinol methylase: HPSA20_1547.
  4-Hydroxybenzoate + all-trans-Polyprenyl diphosphate => 4-Hydroxy-3-polyprenylbenzoate. all-trans-Polyprenyl diphosphate + 4-Hydroxybenzoate <=> 4-Hydroxy-3-polyprenylbenzoate + Diphosphate (R05000, EC 2.5.1.39). Catalysed by 4-hydroxybenzoate polyprenyltransferase: HPSA20_1660.
  4-Hydroxy-3-polyprenylbenzoate => 2-Polyprenylphenol. 2-Polyprenylphenol + CO2 <=> 4-Hydroxy-3-polyprenylbenzoate (R04985, EC 4.1.1.98). Catalysed by 4-hydroxy-3-polyprenylbenzoate decarboxylase: HPSA20_1089; flavin prenyltransferase: HPSA20_1540.
  2-Methoxy-6-all-trans-polyprenyl-1,4-benzoquinol => 5-Methoxy-2-methyl-3-(all-trans-polyprenyl)benzene-1,4-diol. S-Adenosyl-L-methionine + 2-Methoxy-6-all-trans-polyprenyl-1,4-benzoquinol <=> S-Adenosyl-L-homocysteine + 5-Methoxy-2-methyl-3-(all-trans-polyprenyl)benzene-1,4-diol (R09737, EC 2.1.1.201). Catalysed by demethylmenaquinone methyltransferase / 2-methoxy-6-polyprenyl-1,4-benzoquinol methylase: HPSA20_1547.
  Coproporphyrin III => Fe-coproporphyrin III. Fe-coproporphyrin III + 2 H+ <=> Coproporphyrin III + Fe2+ (R11329, EC 4.99.1.9). Catalysed by protoporphyrin/coproporphyrin ferrochelatase: hemH.
  7,8-Dihydroneopterin => 6-(Hydroxymethyl)-7,8-dihydropterin. 7,8-Dihydroneopterin <=> Glycolaldehyde + 6-(Hydroxymethyl)-7,8-dihydropterin (R03504, EC 4.1.2.25). Catalysed by 7,8-dihydroneopterin aldolase/epimerase/oxygenase: HPSA20_1576.
  6-(Hydroxymethyl)-7,8-dihydropterin => Dihydropteroate. 6-(Hydroxymethyl)-7,8-dihydropterin + 4-Aminobenzoate <=> Dihydropteroate + H2O (R03066, EC 2.5.1.15). Catalysed by dihydropteroate synthase: folP (HPSA20_1326).
  6-Hydroxymethyl-7,8-dihydropterin diphosphate => Dihydropteroate. 6-Hydroxymethyl-7,8-dihydropterin diphosphate + 4-Aminobenzoate <=> Diphosphate + Dihydropteroate (R03067, EC 2.5.1.15). Catalysed by dihydropteroate synthase: folP.
  Dihydropteroate => Dihydrofolate. ATP + Dihydropteroate + L-Glutamate <=> ADP + Orthophosphate + Dihydrofolate (R02237, EC 6.3.2.12, 6.3.2.17). Catalysed by dihydrofolate synthase / folylpolyglutamate synthase: folC (HPSA20_1695).
  D-Glucose 1-phosphate => UDP-glucose. UTP + D-Glucose 1-phosphate <=> Diphosphate + UDP-glucose (R00289, EC 2.7.7.9). Catalysed by UTP--glucose-1-phosphate uridylyltransferase: galU (HPSA20_0674).
  O-Phospho-4-hydroxy-L-threonine => 2-Amino-3-oxo-4-phosphonooxybutyrate. O-Phospho-4-hydroxy-L-threonine + NAD+ <=> 2-Amino-3-oxo-4-phosphonooxybutyrate + NADH + H+ (R05681, EC 1.1.1.262). Catalysed by 4-hydroxythreonine-4-phosphate dehydrogenase: pdxA (HPSA20_1738).
  2-Amino-3-oxo-4-phosphonooxybutyrate => 3-Amino-2-oxopropyl phosphate. 2-Amino-3-oxo-4-phosphonooxybutyrate <=> 3-Amino-2-oxopropyl phosphate + CO2 (R07406, EC 1.1.1.262). Catalysed by 4-hydroxythreonine-4-phosphate dehydrogenase: pdxA.
  3-Amino-2-oxopropyl phosphate => Pyridoxine phosphate. 3-Amino-2-oxopropyl phosphate + 1-Deoxy-D-xylulose 5-phosphate <=> Pyridoxine phosphate + Orthophosphate + 2 H2O (R05838, EC 2.6.99.2). Catalysed by pyridoxine 5-phosphate synthase: pdxJ (HPSA20_1737).
  Thiamine => Thiamin diphosphate. ATP + Thiamine <=> AMP + Thiamin diphosphate (R00619, EC 2.7.6.2). Catalysed by thiamine pyrophosphokinase: HPSA20_1394.
  6-Amino-6-deoxyfutalosine => Futalosine. 6-Amino-6-deoxyfutalosine + H2O <=> Futalosine + Ammonia (R10695, EC 3.5.4.40). Catalysed by aminodeoxyfutalosine deaminase: HPSA20_0298.
  8-Amino-7-(carboxyamino)nonanoate => Dethiobiotin. 8-Amino-7-(carboxyamino)nonanoate + ATP <=> Dethiobiotin + ADP + Orthophosphate (R12934, EC 6.3.3.3). Catalysed by dethiobiotin synthetase: bioD.
  Chorismate => 4-Amino-4-deoxychorismate. Chorismate + L-Glutamine <=> 4-Amino-4-deoxychorismate + L-Glutamate (R01716, EC 2.6.1.85). Catalysed by para-aminobenzoate synthetase / 4-amino-4-deoxychorismate lyase: HPSA20_0326.
  4-Amino-4-deoxychorismate => 4-Aminobenzoate. 4-Amino-4-deoxychorismate <=> 4-Aminobenzoate + Pyruvate (R05553, EC 4.1.3.38). Catalysed by para-aminobenzoate synthetase / 4-amino-4-deoxychorismate lyase: HPSA20_0326.
  GTP => 7,8-Dihydroneopterin 3'-triphosphate. GTP + H2O <=> 7,8-Dihydroneopterin 3'-triphosphate + Formate (R00424, EC 3.5.4.16). Catalysed by GTP cyclohydrolase IA: folE (HPSA20_0984); GTP cyclohydrolase I: HPSA20_1020.
  7,8-Dihydroneopterin 3'-triphosphate => 6-Pyruvoyltetrahydropterin. 7,8-Dihydroneopterin 3'-triphosphate <=> 6-Pyruvoyltetrahydropterin + Triphosphate (R04286, EC 4.2.3.12). Catalysed by 6-pyruvoyltetrahydropterin/6-carboxytetrahydropterin synthase: HPSA20_0988.
  4-Methyl-5-(2-phosphooxyethyl)thiazole + 4-Amino-5-hydroxymethyl-2-methylpyrimidine diphosphate => Thiamin monophosphate. 4-Amino-5-hydroxymethyl-2-methylpyrimidine diphosphate + 4-Methyl-5-(2-phosphooxyethyl)thiazole <=> Diphosphate + Thiamin monophosphate (R03223, EC 2.5.1.3). Catalysed by thiamine-phosphate pyrophosphorylase: thiE.
  NAD+ => NADP+. ATP + NAD+ <=> ADP + NADP+ (R00104, EC 2.7.1.23). Catalysed by NAD+ kinase: HPSA20_1621.
  Tetrahydrofolate <=> THF-L-glutamate. ATP + Tetrahydrofolate + L-Glutamate <=> ADP + Orthophosphate + THF-L-glutamate (R00942, EC 6.3.2.17). Catalysed by dihydrofolate synthase / folylpolyglutamate synthase: folC.
  Thiamine => 5-(2-Hydroxyethyl)-4-methylthiazole + 4-Amino-5-hydroxymethyl-2-methylpyrimidine. Thiamine + H2O <=> 4-Amino-5-hydroxymethyl-2-methylpyrimidine + 5-(2-Hydroxyethyl)-4-methylthiazole + H+ (R02133, EC 3.5.99.2). Catalysed by thiaminase (transcriptional activator TenA): HPSA20_1392.
  4-Amino-5-hydroxymethyl-2-methylpyrimidine => 4-Amino-2-methyl-5-(phosphooxymethyl)pyrimidine. ATP + 4-Amino-5-hydroxymethyl-2-methylpyrimidine <=> ADP + 4-Amino-2-methyl-5-(phosphooxymethyl)pyrimidine (R03471, EC 2.7.1.49). Catalysed by hydroxymethylpyrimidine/phosphomethylpyrimidine kinase: thiD.
  5-(2-Hydroxyethyl)-4-methylthiazole => 4-Methyl-5-(2-phosphooxyethyl)thiazole. ATP + 5-(2-Hydroxyethyl)-4-methylthiazole <=> ADP + 4-Methyl-5-(2-phosphooxyethyl)thiazole (R04448, EC 2.7.1.50). Catalysed by hydroxyethylthiazole kinase: thiM (HPSA20_0897).
  L-Methionine => S-Adenosyl-L-methionine. Orthophosphate + Diphosphate + S-Adenosyl-L-methionine <=> ATP + L-Methionine + H2O (R00177, EC 2.5.1.6). Catalysed by S-adenosylmethionine synthetase: metK (HPSA20_0217).
  L-Cysteine => [Enzyme]-S-sulfanylcysteine. [Enzyme]-cysteine + L-Cysteine <=> [Enzyme]-S-sulfanylcysteine + L-Alanine (R07460, EC 2.8.1.7). Catalysed by cysteine desulfurase: nifS (HPSA20_0243).
  THF-polyglutamate <=> THF-polyglutamate. ATP + THF-polyglutamate(n) + L-Glutamate <=> ADP + Orthophosphate + THF-polyglutamate(n+1) (R04241, EC 6.3.2.17). Catalysed by dihydrofolate synthase / folylpolyglutamate synthase: folC.

Other genes on the map:
  folK (HPSA20_0458): 2-amino-4-hydroxy-6-hydroxymethyldihydropteridine pyrophosphokinase [K00950; EC 2.7.6.3]

Modules complete in this genome:
  Adenine ribonucleotide biosynthesis, IMP => ADP,ATP (M00049)
  Pyrimidine ribonucleotide biosynthesis, UMP => UDP/UTP,CDP/CTP (M00052)
  Coenzyme A biosynthesis, pantothenate => CoA (M00120)
  Heme biosynthesis, plants and bacteria, glutamate => heme (M00121)
  Biotin biosynthesis, pimeloyl-ACP/CoA => biotin (M00123)
  Molybdenum cofactor biosynthesis, GTP => molybdenum cofactor (M00880)
  Menaquinone biosynthesis, modified futalosine pathway (M00931)
